wax esters biosynthesis II in an organism or community that the file does not name
Subsystem of CH (cumbof/muODE), a genome-scale metabolic model of an organism or community that the file does not name. It holds 33 reactions.

reaction | equation | compartment | EC | gene rule | PMID
Butanoate:CoA ligase (AMP-forming) | ATP + CoA + Butyrate -> PPi + H+ + AMP + Butyryl-CoA | cytosol | 6.2.1.2, 6.2.1.3 | - | -
Palmitate:CoA ligase (AMP-forming) | ATP + CoA + Palmitate -> PPi + H+ + AMP + Palmitoyl-CoA | cytosol | 6.2.1.2, 6.2.1.3 | - | -
FACOAL140(ISO) | ATP + CoA + fa1 -> PPi + AMP + fa1coa | cytosol | 6.2.1.2, 6.2.1.3 | - | -
FACOAL150(anteiso) | ATP + CoA + fa4 -> PPi + AMP + fa4coa | cytosol | 6.2.1.2, 6.2.1.3 | - | -
FACOAL150(ISO) | ATP + CoA + fa3 -> PPi + AMP + fa3coa | cytosol | 6.2.1.2, 6.2.1.3 | - | -
FACOAL160(ISO) | ATP + CoA + fa6 -> PPi + AMP + fa6coa | cytosol | 6.2.1.2, 6.2.1.3 | - | -
FACOAL170(anteiso) | ATP + CoA + fa12 -> PPi + AMP + fa12coa | cytosol | 6.2.1.2, 6.2.1.3 | - | -
FACOAL170(ISO) | ATP + CoA + fa11 -> PPi + AMP + fa11coa | cytosol | 6.2.1.2, 6.2.1.3 | - | -
acyl-coenzyme A ligase | ATP + CoA + Myristic acid -> PPi + H+ + AMP + Myristoyl-CoA | cytosol | 6.2.1.2, 6.2.1.3 | - | -
fatty-acid-CoA ligase (decanoate transport via vectoral Co-A coupling) | ATP [cytosol] + CoA [cytosol] + H+ [extracellular space] + Decanoate [extracellular space] -> PPi [cytosol] + 2 H+ [cytosol] + AMP [cytosol] + Decanoyl-CoA [cytosol] | several | 6.2.1.2, 6.2.1.3 | - | -
fatty-acid-CoA ligase (dodecanoate transport via vectoral Co-A coupling) | ATP [cytosol] + CoA [cytosol] + H+ [extracellular space] + ddca [extracellular space] -> PPi [cytosol] + 2 H+ [cytosol] + AMP [cytosol] + Lauroyl-CoA [cytosol] | several | 6.2.1.2, 6.2.1.3 | - | -
fatty-acid-CoA ligase (tetradecanoate transport via vectoral Co-A coupling) | ATP [cytosol] + CoA [cytosol] + H+ [extracellular space] + Myristic acid [extracellular space] -> PPi [cytosol] + 2 H+ [cytosol] + AMP [cytosol] + Myristoyl-CoA [cytosol] | several | 6.2.1.2, 6.2.1.3 | - | -
fatty-acid-CoA ligase (tetradecenoate transport via vectoral Co-A coupling) | ATP [cytosol] + CoA [cytosol] + H+ [extracellular space] + tetradecenoate [extracellular space] -> PPi [cytosol] + H+ [cytosol] + AMP [cytosol] + Tetradecenoyl-CoA [cytosol] | several | 6.2.1.2, 6.2.1.3 | - | -
fatty-acid-CoA ligase (hexadecanoate transport via vectoral Co-A coupling) | ATP [cytosol] + CoA [cytosol] + H+ [extracellular space] + Palmitate [extracellular space] -> PPi [cytosol] + 2 H+ [cytosol] + AMP [cytosol] + Palmitoyl-CoA [cytosol] | several | 6.2.1.2, 6.2.1.3 | - | -
fatty-acid-CoA ligase (hexadecenoate transport via vectoral Co-A coupling) | ATP [cytosol] + CoA [cytosol] + H+ [extracellular space] + hexadecenoate [extracellular space] -> PPi [cytosol] + H+ [cytosol] + AMP [cytosol] + Hexadecenoyl-CoA [cytosol] | several | 6.2.1.2, 6.2.1.3 | - | -
fatty-acid-CoA ligase (octadecanoate transport via vectoral Co-A coupling) | ATP [cytosol] + CoA [cytosol] + H+ [extracellular space] + ocdca [extracellular space] -> PPi [cytosol] + 2 H+ [cytosol] + AMP [cytosol] + strcoa [cytosol] | several | 6.2.1.2, 6.2.1.3 | - | -
fatty-acid-CoA ligase (octadecenoate transport via vectoral Co-A coupling) | ATP [cytosol] + CoA [cytosol] + H+ [extracellular space] + octadecenoate [extracellular space] -> PPi [cytosol] + H+ [cytosol] + AMP [cytosol] + Octadecenoyl-CoA [cytosol] | several | 6.2.1.2, 6.2.1.3 | - | -
fatty-acid-CoA ligase (hexanoate transport via vectoral Co-A coupling) | ATP [cytosol] + CoA [cytosol] + H+ [extracellular space] + Hexanoate [extracellular space] -> PPi [cytosol] + 2 H+ [cytosol] + AMP [cytosol] + Hexanoyl-CoA [cytosol] | several | 6.2.1.2, 6.2.1.3 | - | -
fatty-acid-CoA ligase (octanoate transport via vectoral Co-A coupling) | ATP [cytosol] + CoA [cytosol] + H+ [extracellular space] + octanoate [extracellular space] -> PPi [cytosol] + 2 H+ [cytosol] + AMP [cytosol] + Octanoyl-CoA [cytosol] | several | 6.2.1.2, 6.2.1.3 | - | -
octanoyl-CoA ligase | ATP + CoA + octanoate -> PPi + H+ + AMP + Octanoyl-CoA | cytosol | 6.2.1.2, 6.2.1.3 | - | -
fatty-acid--CoA ligase (octadecynoate) | ATP + CoA + octadecynoate -> PPi + AMP + Octadecynoyl-CoA | cytosol | 6.2.1.2, 6.2.1.3 | - | -
acyl-coenzyme A ligase | ATP + CoA + ocdca -> PPi + H+ + AMP + strcoa | cytosol | 6.2.1.2, 6.2.1.3 | - | -
acyl-coenzyme A ligase | ATP + CoA + ddca -> PPi + H+ + AMP + Lauroyl-CoA | cytosol | 6.2.1.2, 6.2.1.3 | - | -
fatty-acid--CoA ligase (decanoate), peroxisomal | ATP + CoA + Decanoate -> PPi + H+ + AMP + Decanoyl-CoA | cytosol | 6.2.1.2, 6.2.1.3 | - | -
fatty-acid--CoA ligase (Iso-C16:1) | ATP + CoA + Fatty acid (Iso-C16:1) <-> PPi + H+ + AMP + Iso-C16:1 CoA | cytosol | 6.2.1.2, 6.2.1.3 | - | -
fatty-acid--CoA ligase (anteiso-C17:1) | ATP + CoA + Fatty acid (Anteiso-C17:1) <-> PPi + H+ + AMP + Anteiso-C17:1 CoA | cytosol | 6.2.1.2, 6.2.1.3 | - | -
fatty-acid--CoA ligase (Iso-C17:1) | ATP + CoA + Fatty acid (Iso-C17:1) <-> PPi + H+ + AMP + Iso-C17:1 CoA | cytosol | 6.2.1.2, 6.2.1.3 | - | -
fatty-acid--CoA ligase (Iso-C14:0) | ATP + CoA + fa1 -> PPi + AMP + Iso-C14:0 CoA | cytosol | 6.2.1.2, 6.2.1.3 | - | -
fatty-acid--CoA ligase (anteiso-C15:0) | ATP + CoA + fa4 -> PPi + AMP + Anteiso-C15:0 CoA | cytosol | 6.2.1.2, 6.2.1.3 | - | -
fatty-acid--CoA ligase (Iso-C15:0) | ATP + CoA + fa3 -> PPi + AMP + Iso-C15:0 CoA | cytosol | 6.2.1.2, 6.2.1.3 | - | -
fatty-acid--CoA ligase (Iso-C16:0) | ATP + CoA + fa6 -> PPi + AMP + Iso-C16:0 CoA | cytosol | 6.2.1.2, 6.2.1.3 | - | -
fatty-acid--CoA ligase (Iso-C17:0) | ATP + CoA + fa11 -> PPi + AMP + Iso-C17:0 CoA | cytosol | 6.2.1.2, 6.2.1.3 | - | -
acyl coa transferase (c18:1(c9)) | ATP + CoA + Oleate -> PPi + H+ + AMP + cis-octadec-9-enoyl-coa | cytosol | 6.2.1.2, 6.2.1.3 | - | -